Pathway: Biosynthesis of secondary metabolites - Listeria monocytogenes Lm60 (serotype 1/2a) (part 2 of 2)
KEGG pathway lmom01110
Organism: Listeria monocytogenes Lm60 (serotype 1/2a) (Prokaryotes > Bacteria > Bacilli > Listeria)
Projected from a reference pathway through KEGG orthologs, so not all of it need apply to this organism.

## Further reactions
  Acyl-carrier protein + Malonyl-CoA <=> Malonyl-[acyl-carrier protein]. Malonyl-CoA + Acyl-carrier protein <=> CoA + Malonyl-[acyl-carrier protein] (R01626, EC 2.3.1.39). Catalysed by [acyl-carrier-protein] S-malonyltransferase: IJ09_00790.
  Acetyl-CoA <=> Malonyl-CoA. ATP + Acetyl-CoA + HCO3- <=> ADP + Orthophosphate + Malonyl-CoA (R00742, EC 6.4.1.2). Catalysed by acetyl-CoA carboxylase, biotin carboxylase subunit: IJ09_03225; acetyl-CoA carboxylase carboxyl transferase subunit alpha: IJ09_02130; acetyl-CoA carboxylase carboxyl transferase subunit beta: IJ09_02125; acetyl-CoA carboxylase biotin carboxyl carrier protein: IJ09_03230.
  Acetate <=> Acetyl-CoA. ATP + Acetate + CoA <=> AMP + Diphosphate + Acetyl-CoA (R00235, EC 6.2.1.1). Catalysed by acetyl-CoA synthetase: IJ09_11105.
  cis-beta-D-Glucosyl-2-hydroxycinnamate <=> cis-2-Hydroxycinnamate. cis-beta-D-Glucosyl-2-hydroxycinnamate + H2O <=> cis-2-Hydroxycinnamate + D-Glucose (R04998, EC 3.2.1.21). Catalysed by beta-glucosidase: IJ09_01210, IJ09_10800; beta-glucosidase: IJ09_08460.
  Malonyl-CoA <=> Dodecanoyl-[acyl-carrier protein]. Malonyl-CoA + Acetyl-CoA <=> Dodecanoyl-[acyl-carrier protein] (R11671). Catalysed by 3-oxoacyl-[acyl-carrier protein] reductase: IJ09_00795, fabG (IJ09_03035), IJ09_10620; enoyl-[acyl-carrier protein] reductase I: IJ09_05445; [acyl-carrier-protein] S-malonyltransferase: IJ09_00790.
  L-Aspartate <=> Oxaloacetate. L-Aspartate + 2-Oxoglutarate <=> Oxaloacetate + L-Glutamate (R00355, EC 2.6.1.1). Catalysed by aspartate aminotransferase: IJ09_00345.
  Phosphoenolpyruvate + Glycerone <=> Pyruvate + Glycerone phosphate (R01012, EC 2.7.1.121). Catalysed by phosphoenolpyruvate---glycerone phosphotransferase subunit DhaK: IJ09_08575, IJ09_11240.
  sn-Glycerol 1-phosphate <=> Heptaprenylglyceryl phosphate. sn-Glycerol 1-phosphate + all-trans-Heptaprenyl diphosphate <=> Heptaprenylglyceryl phosphate + Diphosphate (R12699, EC 2.5.1.-). Catalysed by heptaprenylglyceryl phosphate synthase: IJ09_01055.
  Heptaprenylglycerol <=> Diacetylheptaprenylglycerol. Heptaprenylglycerol + 2 Acetyl-CoA <=> Diacetylheptaprenylglycerol + 2 CoA (R12701, EC 2.3.1.-). Catalysed by heptaprenylglycerol acetyltransferase: IJ09_12405.
  Pyruvate <=> Phosphoenolpyruvate. ATP + Pyruvate <=> ADP + Phosphoenolpyruvate (R00200, EC 2.7.1.40). Catalysed by pyruvate kinase: IJ09_02140.
  Pyruvate <=> Acetyl-CoA. Pyruvate + CoA + NAD+ <=> Acetyl-CoA + CO2 + NADH + H+ (R00209, EC 1.2.1.104). Catalysed by pyruvate dehydrogenase E1 component subunit alpha: IJ09_05030; pyruvate dehydrogenase E1 component subunit beta: IJ09_05025; dihydrolipoyl dehydrogenase: IJ09_03155, IJ09_05015; pyruvate dehydrogenase E2 component (dihydrolipoyllysine-residue acetyltransferase): IJ09_05020.
  Pyruvate <=> Acetyl-CoA. 2 Reduced ferredoxin + Acetyl-CoA + CO2 + 2 H+ <=> 2 Oxidized ferredoxin + Pyruvate + CoA (R01196, EC 1.2.7.1). Catalysed by pyruvate-ferredoxin/flavodoxin oxidoreductase: IJ09_06185.
  L-Tyrosine <=> 3-(4-Hydroxyphenyl)pyruvate. L-Tyrosine + 2-Oxoglutarate <=> 3-(4-Hydroxyphenyl)pyruvate + L-Glutamate (R00734, EC 2.6.1.1, 2.6.1.9). Catalysed by aspartate aminotransferase: IJ09_00345; histidinol-phosphate aminotransferase: IJ09_00205.
  Dimethylallyl diphosphate <=> tRNA containing 6-isopentenyladenosine. Dimethylallyl diphosphate + tRNA adenine <=> Diphosphate + tRNA containing 6-isopentenyladenosine (R01122, EC 2.5.1.75). Catalysed by tRNA dimethylallyltransferase: IJ09_03540.
  Dimethylallyl diphosphate <=> 1-Hydroxy-2-methyl-2-butenyl 4-diphosphate. Dimethylallyl diphosphate + 2 Oxidized ferredoxin + H2O <=> 1-Hydroxy-2-methyl-2-butenyl 4-diphosphate + 2 Reduced ferredoxin + 2 H+ (R08210, EC 1.17.7.4). Catalysed by 4-hydroxy-3-methylbut-2-en-1-yl diphosphate reductase: IJ09_02750.
  Menaquinone <=> Menaquinol. Menaquinone + H+ + NADH <=> Menaquinol + NAD+ (R02964, EC 1.6.5.2). Catalysed by NAD(P)H dehydrogenase (quinone): IJ09_00890; NAD(P)H dehydrogenase (quinone): IJ09_08145.
  Phylloquinol <=> Phylloquinone. Phylloquinone + NADH + H+ <=> Phylloquinol + NAD+ (R03816, EC 1.6.5.2). Catalysed by NAD(P)H dehydrogenase (quinone): IJ09_00890; NAD(P)H dehydrogenase (quinone): IJ09_08145.
  (S)-2-Acetolactate <=> (R)-Acetoin. (S)-2-Acetolactate <=> (R)-Acetoin + CO2 (R02948, EC 4.1.1.5). Catalysed by acetolactate decarboxylase: IJ09_15255.
  2-Oxoglutarate <=> Succinyl-CoA. 2-Oxoglutarate + CoA + NAD+ <=> Succinyl-CoA + CO2 + NADH + H+ (R08549, EC 1.2.1.105). Catalysed by dihydrolipoyl dehydrogenase: IJ09_03155, IJ09_05015.
  L-Glutamate <=> 2-Oxoglutarate. 2 L-Glutamate + NADP+ <=> L-Glutamine + 2-Oxoglutarate + NADPH + H+ (R00114, EC 1.4.1.13). Catalysed by glutamate synthase (NADPH) large chain: IJ09_01185; glutamate synthase (NADPH) small chain: IJ09_01190.
  L-Glutamate <=> L-Glutamyl 5-phosphate. ATP + L-Glutamate <=> ADP + L-Glutamyl 5-phosphate (R00239, EC 2.7.2.11). Catalysed by glutamate 5-kinase: IJ09_03710.
  L-Glutamate <=> N-Acetyl-L-glutamate. Acetyl-CoA + L-Glutamate <=> CoA + N-Acetyl-L-glutamate (R00259, EC 2.3.1.1). Catalysed by glutamate N-acetyltransferase / amino-acid N-acetyltransferase: IJ09_02040.
  N-Acetyl-L-glutamate <=> N-Acetyl-L-glutamate 5-phosphate. ATP + N-Acetyl-L-glutamate <=> ADP + N-Acetyl-L-glutamate 5-phosphate (R02649, EC 2.7.2.8). Catalysed by acetylglutamate kinase: IJ09_02045.
  Uroporphyrinogen I <=> Coproporphyrinogen I. Uroporphyrinogen I <=> Coproporphyrinogen I + 4 CO2 (R04972, EC 4.1.1.37). Catalysed by uroporphyrinogen decarboxylase: IJ09_13850.
  Coproporphyrinogen III <=> Coproporphyrin III. Coproporphyrinogen III + 3 Oxygen <=> Coproporphyrin III + 3 Hydrogen peroxide (R04178, EC 1.3.3.15). Catalysed by protoporphyrinogen/coproporphyrinogen III oxidase: IJ09_05905.
  Heme <=> Heme O. Heme + H2O + trans,trans-Farnesyl diphosphate <=> Heme O + Diphosphate (R07411, EC 2.5.1.141). Catalysed by heme o synthase: IJ09_14925.
  Heme O <=> Heme A. Heme O + H2O + 2 Acceptor <=> Heme A + 2 Reduced acceptor (R07412, EC 1.17.99.9). Catalysed by heme a synthase: IJ09_14920.
  Heme <=> 5-Oxo-delta-bilirubin. Heme + 5 Reduced acceptor + 4 Oxygen <=> 5-Oxo-delta-bilirubin + Fe2+ + Formaldehyde + 5 Acceptor + 4 H2O (R10468, EC 1.14.99.48). Catalysed by heme oxygenase (staphylobilin-producing): IJ09_07955.
  3-Phospho-D-glycerate <=> 3-Phospho-D-glyceroyl phosphate. ATP + 3-Phospho-D-glycerate <=> ADP + 3-Phospho-D-glyceroyl phosphate (R01512, EC 2.7.2.3). Catalysed by phosphoglycerate kinase: IJ09_12520.
  3-Phospho-D-glycerate <=> 3-Phosphonooxypyruvate. 3-Phospho-D-glycerate + NAD+ <=> 3-Phosphonooxypyruvate + NADH + H+ (R01513, EC 1.1.1.95). Catalysed by D-3-phosphoglycerate dehydrogenase / 2-oxoglutarate reductase: IJ09_10575.
  L-Serine <=> Pyruvate. L-Serine <=> Pyruvate + Ammonia (R00220, EC 4.3.1.17, 4.3.1.19). Catalysed by L-serine dehydratase: IJ09_00765, IJ09_00770; threonine dehydratase: IJ09_15260.
  O-Phospho-L-serine <=> 3-Phosphonooxypyruvate. O-Phospho-L-serine + 2-Oxoglutarate <=> 3-Phosphonooxypyruvate + L-Glutamate (R04173, EC 2.6.1.52). Catalysed by phosphoserine aminotransferase: IJ09_10570.
  L-Cystathionine <=> L-Homocysteine. L-Cystathionine + H2O <=> L-Homocysteine + Ammonia + Pyruvate (R01286, EC 4.4.1.13). Catalysed by cysteine-S-conjugate beta-lyase: IJ09_01580; cysteine-S-conjugate beta-lyase: IJ09_12960.
  L-Homocysteine <=> L-Methionine. 5-Methyltetrahydrofolate + L-Homocysteine <=> Tetrahydrofolate + L-Methionine (R00946, EC 2.1.1.13). Catalysed by methionine synthase / methylenetetrahydrofolate reductase (NADH): IJ09_01585.
  2-(2'-Methylthio)ethylmalic acid <=> 3-(2'-Methylthio)ethylmalic acid (R08620, EC 4.2.1.170). Catalysed by 3-isopropylmalate/(R)-2-methylmalate dehydratase large subunit: IJ09_15270.
  2-Oxo-5-methylthiopentanoic acid <=> Homomethionine. 2-Oxo-5-methylthiopentanoic acid + L-Amino acid <=> Homomethionine + 2-Oxo acid (R08622, EC 2.6.1.-). Catalysed by branched-chain amino acid aminotransferase: IJ09_05400.
  L-Homocysteine <=> L-Methionine. 5-Methyltetrahydropteroyltri-L-glutamate + L-Homocysteine <=> Tetrahydropteroyltri-L-glutamate + L-Methionine (R04405, EC 2.1.1.14). Catalysed by 5-methyltetrahydropteroyltriglutamate--homocysteine methyltransferase: IJ09_01570.
  D-Glycerate <=> 2-Phospho-D-glycerate. D-Glycerate + ATP <=> 2-Phospho-D-glycerate + ADP (R08572, EC 2.7.1.165). Catalysed by glycerate 2-kinase: IJ09_10535, IJ09_11025.
  2-Phospho-D-glycerate <=> Phosphoenolpyruvate. 2-Phospho-D-glycerate <=> Phosphoenolpyruvate + H2O (R00658, EC 4.2.1.11). Catalysed by enolase 1/2/3: eno (IJ09_12535).
  2-Phospho-D-glycerate <=> 3-Phospho-D-glycerate (R01518, EC 5.4.2.11, 5.4.2.12). Catalysed by 2,3-bisphosphoglycerate-dependent phosphoglycerate mutase: gpmA (IJ09_13885); 2,3-bisphosphoglycerate-independent phosphoglycerate mutase: IJ09_12530.
  Ammonia <=> Carbamoyl phosphate. ATP + Ammonia + HCO3- <=> ADP + Carbamoyl phosphate + H2O (R00150, EC 2.7.2.2). Catalysed by carbamate kinase: IJ09_10180.
  Ammonia <=> L-Glutamine. L-Glutamine + H2O <=> L-Glutamate + Ammonia (R00256, EC 3.5.1.2, 6.3.5.5). Catalysed by carbamoyl-phosphate synthase large subunit: IJ09_00655; carbamoyl-phosphate synthase small subunit: IJ09_00650; phosphoribosylformylglycinamidine synthase subunit PurQ / glutaminase: IJ09_01005.
  L-Proline <=> (S)-1-Pyrroline-5-carboxylate. L-Proline + NAD+ <=> (S)-1-Pyrroline-5-carboxylate + NADH + H+ (R01248, EC 1.5.1.2). Catalysed by pyrroline-5-carboxylate reductase: IJ09_03070, IJ09_08340.
  L-Proline <=> (S)-1-Pyrroline-5-carboxylate. L-Proline + NADP+ <=> (S)-1-Pyrroline-5-carboxylate + NADPH + H+ (R01251, EC 1.5.1.2). Catalysed by pyrroline-5-carboxylate reductase: IJ09_03070, IJ09_08340.
  ATP + Glycerol <=> ADP + sn-Glycerol 3-phosphate (R00847, EC 2.7.1.30). Catalysed by glycerol kinase: glpK (IJ09_02305), IJ09_05120.
  Links Glycerol and Glycerone. Glycerol + NAD+ <=> Glycerone + NADH + H+ (R01034, EC 1.1.1.6). Catalysed by glycerol dehydrogenase: IJ09_08595.
  Phosphatidate <=> CDP-diacylglycerol. CTP + Phosphatidate <=> Diphosphate + CDP-diacylglycerol (R01799, EC 2.7.7.41). Catalysed by phosphatidate cytidylyltransferase: IJ09_03430.
  Phosphatidate <=> 1-Acyl-sn-glycerol 3-phosphate. Phosphatidate + CoA <=> 1-Acyl-sn-glycerol 3-phosphate + Acyl-CoA (R02241, EC 2.3.1.51). Catalysed by 1-acyl-sn-glycerol-3-phosphate acyltransferase: IJ09_01745.
  Phosphatidylcholine <=> 1,2-Diacyl-sn-glycerol. Phosphatidylcholine + H2O <=> 1,2-Diacyl-sn-glycerol + Choline phosphate (R01312, EC 3.1.4.3). Catalysed by phospholipase C: IJ09_09340.
  1,2-Diacyl-sn-glycerol <=> Phosphatidate. ATP + 1,2-Diacyl-sn-glycerol <=> ADP + Phosphatidate (R02240, EC 2.7.1.107). Catalysed by diacylglycerol kinase (ATP): IJ09_01090.
  Phosphatidylethanolamine <=> 1,2-Diacyl-sn-glycerol. Phosphatidylethanolamine + H2O <=> 1,2-Diacyl-sn-glycerol + Ethanolamine phosphate (R02052, EC 3.1.4.3). Catalysed by phospholipase C: IJ09_09340.
  ADP <=> ATP. ATP + NDP <=> ADP + Nucleoside triphosphate (R00331, EC 2.7.4.6). Catalysed by nucleoside-diphosphate kinase: IJ09_00185.
  L-Glutamate 5-semialdehyde <=> L-Glutamyl 5-phosphate. L-Glutamate 5-semialdehyde + Orthophosphate + NADP+ <=> L-Glutamyl 5-phosphate + NADPH + H+ (R03313, EC 1.2.1.41). Catalysed by glutamate-5-semialdehyde dehydrogenase: proA (IJ09_03715).
  N-Acetyl-L-glutamate 5-semialdehyde <=> N-Acetyl-L-glutamate 5-phosphate. N-Acetyl-L-glutamate 5-semialdehyde + Orthophosphate + NADP+ <=> N-Acetyl-L-glutamate 5-phosphate + NADPH + H+ (R03443, EC 1.2.1.38). Catalysed by N-acetyl-gamma-glutamyl-phosphate reductase: IJ09_02035.
  sn-Glycerol 3-phosphate <=> Glycerone phosphate. sn-Glycerol 3-phosphate + NAD+ <=> Glycerone phosphate + NADH + H+ (R00842, EC 1.1.1.94). Catalysed by glycerol-3-phosphate dehydrogenase (NAD(P)+): gpsA (IJ09_00150).
  sn-Glycerol 3-phosphate <=> Glycerone phosphate. sn-Glycerol 3-phosphate + NADP+ <=> Glycerone phosphate + NADPH + H+ (R00844, EC 1.1.1.94). Catalysed by glycerol-3-phosphate dehydrogenase (NAD(P)+): gpsA.
  sn-Glycerol 3-phosphate <=> Glycerone phosphate. sn-Glycerol 3-phosphate + FAD <=> Glycerone phosphate + FADH2 (R00848, EC 1.1.5.3). Catalysed by glycerol-3-phosphate dehydrogenase: IJ09_03545.
  sn-Glycerol 3-phosphate <=> 1-Acyl-sn-glycerol 3-phosphate. Acyl phosphate + sn-Glycerol 3-phosphate <=> 1-Acyl-sn-glycerol 3-phosphate + Orthophosphate (R12241, EC 2.3.1.275). Catalysed by acyl phosphate:glycerol-3-phosphate acyltransferase: IJ09_03590.
  D-Ribulose 5-phosphate <=> D-Xylulose 5-phosphate (R01529, EC 5.1.3.1). Catalysed by ribulose-phosphate 3-epimerase: IJ09_00740, IJ09_06650, IJ09_07850, IJ09_07880, IJ09_11435, IJ09_11445.
  2-Polyprenyl-6-methoxy-1,4-benzoquinone <=> 2-Polyprenyl-3-methyl-6-methoxy-1,4-benzoquinone. 2-Polyprenyl-6-methoxy-1,4-benzoquinone + S-Adenosyl-L-methionine <=> 2-Polyprenyl-3-methyl-6-methoxy-1,4-benzoquinone + S-Adenosyl-L-homocysteine (R08774). Catalysed by demethylmenaquinone methyltransferase / 2-methoxy-6-polyprenyl-1,4-benzoquinol methylase: IJ09_00175.
  D-Fructose 6-phosphate <=> D-Fructose 1,6-bisphosphate. ATP + D-Fructose 6-phosphate <=> ADP + D-Fructose 1,6-bisphosphate (R00756, EC 2.7.1.11). Catalysed by 6-phosphofructokinase 1: IJ09_02135.
  D-Fructose 1,6-bisphosphate <=> Glycerone phosphate + D-Glyceraldehyde 3-phosphate (R01068, EC 4.1.2.13). Catalysed by fructose-bisphosphate aldolase, class II: IJ09_08520, IJ09_14240, IJ09_14245.
  D-Glyceraldehyde 3-phosphate <=> Glycerone phosphate (R01015, EC 5.3.1.1). Catalysed by triosephosphate isomerase (TIM): IJ09_08585, tpiA (IJ09_12525).
  D-Glyceraldehyde 3-phosphate <=> 3-Phospho-D-glyceroyl phosphate. D-Glyceraldehyde 3-phosphate + Orthophosphate + NAD+ <=> 3-Phospho-D-glyceroyl phosphate + NADH + H+ (R01061, EC 1.2.1.12). Catalysed by glyceraldehyde 3-phosphate dehydrogenase (phosphorylating): IJ09_12515.
  D-Glyceraldehyde 3-phosphate + D-Fructose 6-phosphate <=> D-Erythrose 4-phosphate + D-Xylulose 5-phosphate. D-Fructose 6-phosphate + D-Glyceraldehyde 3-phosphate <=> D-Erythrose 4-phosphate + D-Xylulose 5-phosphate (R01067, EC 2.2.1.1). Catalysed by transketolase: IJ09_03485, IJ09_05125, IJ09_05130, IJ09_08605, IJ09_11440.
  D-Glyceraldehyde 3-phosphate + Sedoheptulose 7-phosphate <=> D-Xylulose 5-phosphate + D-Ribose 5-phosphate. Sedoheptulose 7-phosphate + D-Glyceraldehyde 3-phosphate <=> D-Ribose 5-phosphate + D-Xylulose 5-phosphate (R01641, EC 2.2.1.1). Catalysed by transketolase: IJ09_03485, IJ09_05125, IJ09_05130, IJ09_08605, IJ09_11440.
  D-Ribose 5-phosphate <=> 5-Phospho-alpha-D-ribose 1-diphosphate. ATP + D-Ribose 5-phosphate <=> AMP + 5-Phospho-alpha-D-ribose 1-diphosphate (R01049, EC 2.7.6.1). Catalysed by ribose-phosphate pyrophosphokinase: IJ09_07830, IJ09_09370.
  D-Ribose 5-phosphate <=> D-Ribulose 5-phosphate (R01056, EC 5.3.1.6). Catalysed by ribose 5-phosphate isomerase A: IJ09_05415; ribose 5-phosphate isomerase B: IJ09_06645, IJ09_07885, IJ09_08590, IJ09_11365, IJ09_11430.
  D-Glyceraldehyde 3-phosphate + Sedoheptulose 7-phosphate <=> D-Erythrose 4-phosphate + D-Fructose 6-phosphate. Sedoheptulose 7-phosphate + D-Glyceraldehyde 3-phosphate <=> D-Erythrose 4-phosphate + D-Fructose 6-phosphate (R08575, EC 2.2.1.2). Catalysed by transaldolase: IJ09_08600, IJ09_10990.
  D-Fructose 6-phosphate <=> D-Fructose 1,6-bisphosphate. D-Fructose 1,6-bisphosphate + H2O <=> D-Fructose 6-phosphate + Orthophosphate (R00762, EC 3.1.3.11). Catalysed by fructose-1,6-bisphosphatase III: IJ09_06180.
  2-Oxoadipate <=> Glutaryl-CoA. 2-Oxoadipate + CoA + NAD+ <=> Glutaryl-CoA + CO2 + NADH + H+ (R01933, EC 1.2.1.-). Catalysed by dihydrolipoyl dehydrogenase: IJ09_03155, IJ09_05015.
  Indole <=> L-Tryptophan. L-Serine + Indole <=> L-Tryptophan + H2O (R00674, EC 4.2.1.20). Catalysed by tryptophan synthase alpha chain: IJ09_01845; tryptophan synthase beta chain: IJ09_01840.
  2,3,4,5-Tetrahydrodipicolinate <=> N-Acetyl-L-2-amino-6-oxopimelate. 2,3,4,5-Tetrahydrodipicolinate + Acetyl-CoA + H2O <=> N-Acetyl-L-2-amino-6-oxopimelate + CoA (R04364, EC 2.3.1.89). Catalysed by tetrahydrodipicolinate N-acetyltransferase: IJ09_05235.
  L-Arginine <=> L-Citrulline. L-Arginine + H2O <=> L-Citrulline + Ammonia (R00552, EC 3.5.3.6). Catalysed by arginine deiminase: IJ09_10160.
  Agmatine <=> N-Carbamoylputrescine. Agmatine + H2O <=> N-Carbamoylputrescine + Ammonia (R01416, EC 3.5.3.12). Catalysed by agmatine deiminase: IJ09_10175, IJ09_10185.
  Prephenate <=> 3-(4-Hydroxyphenyl)pyruvate. Prephenate + NAD+ <=> 3-(4-Hydroxyphenyl)pyruvate + CO2 + NADH + H+ (R01728, EC 1.3.1.12). Catalysed by prephenate dehydrogenase: IJ09_00210.
  Isocitrate <=> Oxalosuccinate. Isocitrate + NADP+ <=> Oxalosuccinate + NADPH + H+ (R01899, EC 1.1.1.42). Catalysed by isocitrate dehydrogenase: IJ09_02160.
  Oxalosuccinate <=> 2-Oxoglutarate. Oxalosuccinate <=> 2-Oxoglutarate + CO2 (R00268, EC 1.1.1.42). Catalysed by isocitrate dehydrogenase: IJ09_02160.
  (S)-Malate <=> Fumarate. (S)-Malate <=> Fumarate + H2O (R01082, EC 4.2.1.2). Catalysed by fumarate hydratase, class II: IJ09_13785.
  D-Glucose 1-phosphate <=> alpha-D-Glucose 6-phosphate (R00959, EC 5.4.2.2). Catalysed by phosphoglucomutase: IJ09_12430.
  alpha-D-Glucose 6-phosphate <=> beta-D-Glucose 6-phosphate (R02739, EC 5.3.1.9). Catalysed by glucose-6-phosphate isomerase: IJ09_12975.
  beta-D-Glucose 6-phosphate <=> D-Glucono-1,5-lactone 6-phosphate. beta-D-Glucose 6-phosphate + NADP+ <=> D-Glucono-1,5-lactone 6-phosphate + NADPH + H+ (R02736, EC 1.1.1.363, 1.1.1.49). Catalysed by glucose-6-phosphate 1-dehydrogenase: IJ09_15325.
  D-Glucono-1,5-lactone 6-phosphate <=> 6-Phospho-D-gluconate. D-Glucono-1,5-lactone 6-phosphate + H2O <=> 6-Phospho-D-gluconate (R02035, EC 3.1.1.31). Catalysed by 6-phosphogluconolactonase: IJ09_07560.
  6-Phospho-D-gluconate <=> D-Ribulose 5-phosphate. 6-Phospho-D-gluconate + NADP+ <=> D-Ribulose 5-phosphate + CO2 + NADPH + H+ (R01528, EC 1.1.1.44). Catalysed by 6-phosphogluconate dehydrogenase: IJ09_03125.
  6-Phospho-D-gluconate <=> D-Ribulose 5-phosphate. 6-Phospho-D-gluconate + NAD+ <=> D-Ribulose 5-phosphate + CO2 + NADH + H+ (R10221, EC 1.1.1.343). Catalysed by 6-phosphogluconate dehydrogenase: IJ09_03125.
  beta-D-Glucose 6-phosphate <=> D-Glucono-1,5-lactone 6-phosphate. beta-D-Glucose 6-phosphate + NAD+ <=> D-Glucono-1,5-lactone 6-phosphate + NADH + H+ (R10907, EC 1.1.1.363). Catalysed by glucose-6-phosphate 1-dehydrogenase: IJ09_15325.
  alpha-D-Glucose 6-phosphate <=> beta-D-Fructose 6-phosphate (R02740, EC 5.3.1.9). Catalysed by glucose-6-phosphate isomerase: IJ09_12975.
  alpha-D-Glucose 6-phosphate <=> D-Fructose 6-phosphate (R13199, EC 5.3.1.9). Catalysed by glucose-6-phosphate isomerase: IJ09_12975.
  D-Glucose 1-phosphate <=> D-Glucose 6-phosphate (R08639, EC 5.4.2.2). Catalysed by phosphoglucomutase: IJ09_12430.
  D-Glucose 6-phosphate <=> D-Glucose. ATP + D-Glucose <=> ADP + D-Glucose 6-phosphate (R00299, EC 2.7.1.2). Catalysed by glucokinase: IJ09_03315.
  D-Gluconic acid <=> 6-Phospho-D-gluconate. ATP + D-Gluconic acid <=> ADP + 6-Phospho-D-gluconate (R01737, EC 2.7.1.12). Catalysed by gluconokinase: IJ09_11145.
  D-Glucose 6-phosphate <=> D-Fructose 6-phosphate (R00771, EC 5.3.1.9). Catalysed by glucose-6-phosphate isomerase: IJ09_12975.
  1D-myo-Inositol 3-phosphate <=> myo-Inositol. 1D-myo-Inositol 3-phosphate + H2O <=> myo-Inositol + Orthophosphate (R01187, EC 3.1.3.25). Catalysed by myo-inositol-1(or 4)-monophosphatase: IJ09_04960.
  Starch <=> Maltose + Dextrin. Starch <=> Dextrin + Maltose (R02112, EC 3.2.1.133). Catalysed by cyclomaltodextrinase / maltogenic alpha-amylase / neopullulanase: IJ09_14305.
  Maltodextrin <=> Maltose. Maltodextrin + H2O <=> Maltose (R11262, EC 3.2.1.133). Catalysed by cyclomaltodextrinase / maltogenic alpha-amylase / neopullulanase: IJ09_14305.
  L-Homoserine <=> O-Succinyl-L-homoserine. Succinyl-CoA + L-Homoserine <=> CoA + O-Succinyl-L-homoserine (R01777, EC 2.3.1.46). Catalysed by homoserine O-acetyltransferase/O-succinyltransferase: IJ09_07380.
  O-Succinyl-L-homoserine <=> Succinate + L-Cystathionine. O-Succinyl-L-homoserine + L-Cysteine <=> L-Cystathionine + Succinate (R03260, EC 2.5.1.48). Catalysed by cystathionine gamma-synthase: IJ09_01575.
  L-Threonine <=> 2-Oxobutanoate. L-Threonine <=> 2-Oxobutanoate + Ammonia (R00996, EC 4.3.1.19). Catalysed by threonine dehydratase: IJ09_15260.
  Penicillin <=> 6-Aminopenicillanate. Penicillin + H2O <=> Carboxylate + 6-Aminopenicillanate (R02170, EC 3.5.1.11). Catalysed by penicillin V amidase: IJ09_08100.
  Fe-coproporphyrin III <=> Coproporphyrin III. Fe-coproporphyrin III + 2 H+ <=> Coproporphyrin III + Fe2+ (R11329, EC 4.99.1.9). Catalysed by protoporphyrin/coproporphyrin ferrochelatase: IJ09_13855.
  Aminofructose 6-phosphate <=> Iminoerythrose 4-phosphate. Aminofructose 6-phosphate + D-Ribose 5-phosphate <=> Iminoerythrose 4-phosphate + Sedoheptulose 7-phosphate (R06590, EC 2.2.1.1). Catalysed by transketolase: IJ09_03485, IJ09_05125, IJ09_05130, IJ09_08605, IJ09_11440.
  AMP <=> ADP. ATP + AMP <=> 2 ADP (R00127, EC 2.7.4.3). Catalysed by adenylate kinase: IJ09_11685.
  IMP <=> 1-(5'-Phosphoribosyl)-5-formamido-4-imidazolecarboxamide. IMP + H2O <=> 1-(5'-Phosphoribosyl)-5-formamido-4-imidazolecarboxamide (R01127, EC 3.5.4.10). Catalysed by phosphoribosylaminoimidazolecarboxamide formyltransferase / IMP cyclohydrolase: purH (IJ09_01030).
  IMP <=> Xanthosine 5'-phosphate. IMP + NAD+ + H2O <=> Xanthosine 5'-phosphate + NADH + H+ (R01130, EC 1.1.1.205). Catalysed by IMP dehydrogenase: IJ09_09705, IJ09_10915.
  Xanthosine 5'-phosphate <=> Xanthine. Xanthosine 5'-phosphate + Diphosphate <=> Xanthine + 5-Phospho-alpha-D-ribose 1-diphosphate (R02142, EC 2.4.2.22, 2.4.2.8). Catalysed by hypoxanthine phosphoribosyltransferase: IJ09_09265; xanthine phosphoribosyltransferase: IJ09_00410.
  Xanthosine <=> Xanthine. Xanthosine + Orthophosphate <=> Xanthine + alpha-D-Ribose 1-phosphate (R02297, EC 2.4.2.1). Catalysed by purine-nucleoside phosphorylase: IJ09_00065; purine-nucleoside phosphorylase: IJ09_00550.
  L-Asparagine <=> L-Aspartate. L-Asparagine + H2O <=> L-Aspartate + Ammonia (R00485, EC 3.5.1.1). Catalysed by L-asparaginase: IJ09_00130.
  L-Asparagine <=> L-Aspartate. ATP + L-Aspartate + L-Glutamine + H2O <=> AMP + Diphosphate + L-Asparagine + L-Glutamate (R00578, EC 6.3.5.4). Catalysed by asparagine synthase (glutamine-hydrolysing): IJ09_01660.
  (S)-Lactate <=> Pyruvate. (S)-Lactate + NAD+ <=> Pyruvate + NADH + H+ (R00703, EC 1.1.1.27). Catalysed by L-lactate dehydrogenase: IJ09_01640, ldh (IJ09_02325), IJ09_09315.
  Ethanol <=> Acetaldehyde. Ethanol + NAD+ <=> Acetaldehyde + NADH + H+ (R00754, EC 1.1.1.1). Catalysed by acetaldehyde dehydrogenase / alcohol dehydrogenase: IJ09_01810.
  5-Phosphoribosylamine <=> 5-Phospho-alpha-D-ribose 1-diphosphate. 5-Phosphoribosylamine + Diphosphate + L-Glutamate <=> L-Glutamine + 5-Phospho-alpha-D-ribose 1-diphosphate + H2O (R01072, EC 2.4.2.14). Catalysed by amidophosphoribosyltransferase: IJ09_01015.
  L-Leucine <=> 4-Methyl-2-oxopentanoate. L-Leucine + 2-Oxoglutarate <=> 4-Methyl-2-oxopentanoate + L-Glutamate (R01090, EC 2.6.1.42). Catalysed by branched-chain amino acid aminotransferase: IJ09_05400.
  alpha-D-Glucose <=> beta-D-Glucose (R01602, EC 5.1.3.3). Catalysed by aldose 1-epimerase: IJ09_12425.
  beta-D-Glucose <=> beta-D-Glucose 6-phosphate. ATP + beta-D-Glucose <=> ADP + beta-D-Glucose 6-phosphate (R01600, EC 2.7.1.2). Catalysed by glucokinase: IJ09_03315.
  Apo-[acyl-carrier protein] <=> Acyl-carrier protein. CoA + Apo-[acyl-carrier protein] <=> Adenosine 3',5'-bisphosphate + Acyl-carrier protein (R01625, EC 2.7.8.7). Catalysed by holo-[acyl-carrier protein] synthase: IJ09_05900.
  alpha-D-Glucose <=> alpha-D-Glucose 6-phosphate. ATP + alpha-D-Glucose <=> ADP + alpha-D-Glucose 6-phosphate (R01786, EC 2.7.1.2). Catalysed by glucokinase: IJ09_03315.
  N-Acetylornithine <=> N-Acetyl-L-glutamate 5-semialdehyde. N-Acetylornithine + 2-Oxoglutarate <=> N-Acetyl-L-glutamate 5-semialdehyde + L-Glutamate (R02283, EC 2.6.1.11). Catalysed by acetylornithine/N-succinyldiaminopimelate aminotransferase: argD (IJ09_02050).
  Prunasin <=> Mandelonitrile. Prunasin + H2O <=> Mandelonitrile + D-Glucose (R02558, EC 3.2.1.21). Catalysed by beta-glucosidase: IJ09_01210, IJ09_10800; beta-glucosidase: IJ09_08460.
  N6-Acetyl-LL-2,6-diaminoheptanedioate <=> LL-2,6-Diaminoheptanedioate. N6-Acetyl-LL-2,6-diaminoheptanedioate + H2O <=> Acetate + LL-2,6-Diaminoheptanedioate (R02733, EC 3.5.1.47). Catalysed by N-acetyldiaminopimelate deacetylase: IJ09_05230.
  Prunasin <=> Amygdalin. Prunasin + D-Glucose <=> Amygdalin + H2O (R02985, EC 3.2.1.21). Catalysed by beta-glucosidase: IJ09_01210, IJ09_10800; beta-glucosidase: IJ09_08460.
  Links (S)-2-Methylbutanoyl-CoA and CoA. (S)-2-Methylbutanoyl-CoA + Enzyme N6-(dihydrolipoyl)lysine <=> CoA + [Dihydrolipoyllysine-residue (2-methylpropanoyl)transferase] S-(2-methylbutanoyl)dihydrolipoyllysine (R03174, EC 2.3.1.168). Catalysed by 2-oxoisovalerate dehydrogenase E2 component (dihydrolipoyl transacylase): IJ09_03140.
  5-Phosphoribosylamine <=> 5'-Phosphoribosylglycinamide. ATP + 5-Phosphoribosylamine + Glycine <=> ADP + Orthophosphate + 5'-Phosphoribosylglycinamide (R04144, EC 6.3.4.13). Catalysed by phosphoribosylamine---glycine ligase: IJ09_01035.
  5'-Phosphoribosylglycinamide <=> 5'-Phosphoribosyl-N-formylglycinamide. 10-Formyltetrahydrofolate + 5'-Phosphoribosylglycinamide <=> Tetrahydrofolate + 5'-Phosphoribosyl-N-formylglycinamide (R04325, EC 2.1.2.2). Catalysed by phosphoribosylglycinamide formyltransferase 1: IJ09_01025.
  5'-Phosphoribosyl-N-formylglycinamide <=> 2-(Formamido)-N1-(5'-phosphoribosyl)acetamidine. ATP + 5'-Phosphoribosyl-N-formylglycinamide + L-Glutamine + H2O <=> ADP + Orthophosphate + 2-(Formamido)-N1-(5'-phosphoribosyl)acetamidine + L-Glutamate (R04463, EC 6.3.5.3). Catalysed by phosphoribosylformylglycinamidine synthase subunit PurS: IJ09_01000; phosphoribosylformylglycinamidine synthase subunit PurQ / glutaminase: IJ09_01005; phosphoribosylformylglycinamidine synthase subunit PurL: IJ09_01010.
  2-(Formamido)-N1-(5'-phosphoribosyl)acetamidine <=> Aminoimidazole ribotide. ATP + 2-(Formamido)-N1-(5'-phosphoribosyl)acetamidine <=> ADP + Orthophosphate + Aminoimidazole ribotide (R04208, EC 6.3.3.1). Catalysed by phosphoribosylformylglycinamidine cyclo-ligase: IJ09_01020.
  Aminoimidazole ribotide <=> 5-Carboxyamino-1-(5-phospho-D-ribosyl)imidazole. ATP + Aminoimidazole ribotide + HCO3- <=> ADP + Orthophosphate + 5-Carboxyamino-1-(5-phospho-D-ribosyl)imidazole (R07404, EC 6.3.4.18). Catalysed by 5-(carboxyamino)imidazole ribonucleotide synthase: IJ09_00985.
  5-Carboxyamino-1-(5-phospho-D-ribosyl)imidazole <=> 1-(5-Phospho-D-ribosyl)-5-amino-4-imidazolecarboxylate (R07405, EC 5.4.99.18). Catalysed by 5-(carboxyamino)imidazole ribonucleotide mutase: IJ09_00980.
  1-(5-Phospho-D-ribosyl)-5-amino-4-imidazolecarboxylate <=> 1-(5'-Phosphoribosyl)-5-amino-4-(N-succinocarboxamide)-imidazole. ATP + 1-(5-Phospho-D-ribosyl)-5-amino-4-imidazolecarboxylate + L-Aspartate <=> ADP + Orthophosphate + 1-(5'-Phosphoribosyl)-5-amino-4-(N-succinocarboxamide)-imidazole (R04591, EC 6.3.2.6). Catalysed by phosphoribosylaminoimidazole-succinocarboxamide synthase: IJ09_00995.
  1-(5'-Phosphoribosyl)-5-amino-4-(N-succinocarboxamide)-imidazole <=> 1-(5'-Phosphoribosyl)-5-amino-4-imidazolecarboxamide. 1-(5'-Phosphoribosyl)-5-amino-4-(N-succinocarboxamide)-imidazole <=> Fumarate + 1-(5'-Phosphoribosyl)-5-amino-4-imidazolecarboxamide (R04559, EC 4.3.2.2). Catalysed by adenylosuccinate lyase: IJ09_00990.
  1-(5'-Phosphoribosyl)-5-amino-4-imidazolecarboxamide <=> 1-(5'-Phosphoribosyl)-5-formamido-4-imidazolecarboxamide. 10-Formyltetrahydrofolate + 1-(5'-Phosphoribosyl)-5-amino-4-imidazolecarboxamide <=> Tetrahydrofolate + 1-(5'-Phosphoribosyl)-5-formamido-4-imidazolecarboxamide (R04560, EC 2.1.2.3). Catalysed by phosphoribosylaminoimidazolecarboxamide formyltransferase / IMP cyclohydrolase: purH.
  N6-Acetyl-LL-2,6-diaminoheptanedioate <=> N-Acetyl-L-2-amino-6-oxopimelate. N6-Acetyl-LL-2,6-diaminoheptanedioate + 2-Oxoglutarate <=> N-Acetyl-L-2-amino-6-oxopimelate + L-Glutamate (R04467, EC 2.6.1.-). Catalysed by aminotransferase: IJ09_05260.
  2-Octaprenyl-6-methoxy-1,4-benzoquinone <=> 2-Octaprenyl-3-methyl-6-methoxy-1,4-benzoquinone. 2-Octaprenyl-6-methoxy-1,4-benzoquinone + S-Adenosyl-L-methionine <=> 2-Octaprenyl-3-methyl-6-methoxy-1,4-benzoquinone + S-Adenosyl-L-homocysteine (R04990). Catalysed by demethylmenaquinone methyltransferase / 2-methoxy-6-polyprenyl-1,4-benzoquinol methylase: IJ09_00175.
  Links Sinigrin and Sinigrin-6-phosphate. Sinigrin + Protein N(pi)-phospho-L-histidine <=> Sinigrin-6-phosphate + Protein histidine (R13791, EC 2.7.1.-). Catalysed by beta-glucoside PTS system EIICBA component: IJ09_05115, IJ09_06635, IJ09_10270, IJ09_10770, IJ09_10840.
  UDP-glucose <=> D-Glucose 1-phosphate. UTP + D-Glucose 1-phosphate <=> Diphosphate + UDP-glucose (R00289, EC 2.7.7.9). Catalysed by UTP--glucose-1-phosphate uridylyltransferase: IJ09_04895.
  D-Fructose <=> D-Fructose 6-phosphate. ATP + D-Fructose <=> ADP + D-Fructose 6-phosphate (R00760, EC 2.7.1.4). Catalysed by fructokinase: IJ09_06265.
  Sucrose <=> D-Fructose. Sucrose + H2O <=> D-Fructose + D-Glucose (R00801, EC 3.2.1.20). Catalysed by alpha-glucosidase: IJ09_09450.
  (S)-3-Methyl-2-oxopentanoic acid + Enzyme N6-(lipoyl)lysine <=> [Dihydrolipoyllysine-residue (2-methylpropanoyl)transferase] S-(2-methylbutanoyl)dihydrolipoyllysine + CO2 (R04225, EC 1.2.4.4). Catalysed by 2-oxoisovalerate dehydrogenase E1 component subunit alpha: IJ09_03150; 2-oxoisovalerate dehydrogenase E1 component subunit beta: IJ09_03145.
  Enzyme N6-(dihydrolipoyl)lysine + NAD+ <=> Enzyme N6-(lipoyl)lysine + NADH + H+ (R07618, EC 1.8.1.4). Catalysed by dihydrolipoyl dehydrogenase: IJ09_03155, IJ09_05015.
  Sinigrin-6-phosphate + H2O <=> Allyl isothiocyanate + Sulfate + D-Glucose 6-phosphate (R13792, EC 3.2.1.86). Catalysed by 6-phospho-beta-glucosidase: IJ09_05710, IJ09_06630, IJ09_07480, IJ09_08700, IJ09_08905, IJ09_08960, IJ09_10315, IJ09_10845, IJ09_10895.

## Other genes on the map
  IJ09_00495: pyruvate phosphate dikinase [K01006; EC 2.7.9.1]
  IJ09_00785: phosphate acyltransferase [K03621; EC 2.3.1.274]

## Modules complete in this genome
  Valine/isoleucine biosynthesis, pyruvate => valine / 2-oxobutanoate => isoleucine (M00019)
  Cysteine biosynthesis, serine => cysteine (M00021)
  Shikimate pathway, phosphoenolpyruvate + erythrose-4P => chorismate (M00022)
  Tryptophan biosynthesis, chorismate => tryptophan (M00023)
  C10-C20 isoprenoid biosynthesis, bacteria (M00364)
  Histidine biosynthesis, PRPP => histidine (M00026)
  Menaquinone biosynthesis, chorismate (+ polyprenyl-PP) => menaquinol (M00116)
  Pantothenate biosynthesis, valine/L-aspartate => pantothenate (M00119)
  Threonine biosynthesis, aspartate => homoserine => threonine (M00018)
  C5 isoprenoid biosynthesis, non-mevalonate pathway (M00096)
  Leucine biosynthesis, 2-oxoisovalerate => 2-oxoisocaproate (M00432)
  dTDP-L-Rha biosynthesis, Glc-1P => dTDP-L-Rha (M00793)

## Related pathways
  Glycolysis / Gluconeogenesis; Citrate cycle (TCA cycle); Pentose phosphate pathway; Ubiquinone and other terpenoid-quinone biosynthesis; Arginine biosynthesis; Purine metabolism; Alanine, aspartate and glutamate metabolism; Glycine, serine and threonine metabolism; Monobactam biosynthesis; Cysteine and methionine metabolism; Valine, leucine and isoleucine degradation; Valine, leucine and isoleucine biosynthesis; Lysine biosynthesis; Carbapenem biosynthesis; Histidine metabolism; Tryptophan metabolism; Phenylalanine, tyrosine and tryptophan biosynthesis; Novobiocin biosynthesis; Cyanoamino acid metabolism; Starch and sucrose metabolism; Streptomycin biosynthesis; Polyketide sugar unit biosynthesis; Acarbose and validamycin biosynthesis; Glycerophospholipid metabolism; Glyoxylate and dicarboxylate metabolism; Butanoate metabolism; Riboflavin metabolism; Pantothenate and CoA biosynthesis; Porphyrin metabolism; Terpenoid backbone biosynthesis; Carotenoid biosynthesis; Biosynthesis of various plant secondary metabolites
